Path2Models BMID000000140343: Sulfur metabolism
Organism: Haemophilus influenzae (strain PittGG)
5 reactions and 6 genes.
The model assigns no subsystems; reactions are grouped by the KEGG pathway of their KEGG reaction, so a group may be only a fragment of its pathway. Arrows are two-way because the pipeline did not curate directions.

reaction | equation | compartment | EC | gene rule | PMID
O3-acetyl-L-serine:hydrogen-sulfide 2-amino-2-carboxyethyltransferase | acetate + L-cysteine zwitterion <=> O-acetyl-L-serine zwitterion + hydrogen sulfide | intracellular | 2.5.1.47, 2.5.1.49, 2.5.1.65, 4.2.99.8 | CGSHiGG_09165 or MetaCyc_GJA4_1601_MONOMER | -
acetyl-CoA:L-serine O-acetyltransferase | CoA + O-acetyl-L-serine zwitterion <=> acetyl-CoA(4-) + L-serine | intracellular | 2.3.1.30 | CGSHiGG_06970 or MetaCyc_GJA4_1222_MONOMER | -
3'-Phospho-5'-adenylyl sulfate 3'-phosphohydrolase | H2O + 3'-phosphoadenosine-5'-phosphosulfate <=> adenosine 5'-phosphosulfate + phosphate | intracellular | 3.1.3.7 | CGSHiGG_06070 | -
ATP:adenylylsulfate 3'-phosphotransferase | H(+) + 3'-phosphoadenosine-5'-phosphosulfate + ADP <=> adenosine 5'-phosphosulfate + ATP | intracellular | 2.7.1.25 | CGSHiGG_06070 | -
thiosulfate:cyanide sulfurtranserase | H(+) + hydrogen cyanide + trioxidosulfanidosulfate(1-) <=> H(+) + isothiocyanic acid + HSO(3)(-) | intracellular | 2.8.1.1 | MetaCyc_GJA4_1165_MONOMER | -

Genes: CGSHiGG_09165, MetaCyc_GJA4_1601_MONOMER, CGSHiGG_06970, MetaCyc_GJA4_1222_MONOMER, CGSHiGG_06070, MetaCyc_GJA4_1165_MONOMER